A KEGG organism pathway
Organism: Burkholderia pseudomallei MSHR146 (Prokaryotes > Bacteria > Betaproteobacteria > Burkholderia)
Projected from a reference pathway through KEGG orthologs, so not all of it need apply to this organism.

[Interactions and regulation (reference wiring, genes placed by orthology)]
  BBN_5989 [cheA] activates cheY/BBN_112 [cheY]/BBN_5988 [cheY] and cheB2/BBN_119 [cheB]/BBN_5994 [cheB] by phosphorylation.
  cheB2/BBN_119 [cheB]/BBN_5994 [cheB] activates and inhibits tar group (tar, BBN_4134 [mcp], BBN_3862 [mcp], BBN_82 [mcp], BBN_1973 [mcp], BBN_3066 [mcp], BBN_4646 [mcp], BBN_5394 [mcp], BBN_5408 [mcp], BBN_5991 [mcp], BBN_1716 [mcp], BBN_1819 [tsr], BBN_3225 [tsr], BBN_116 [tsr], BBN_4392 [tsr]) and BBN_2844 [aer]/BBN_3663 [aer] by demethylation.
  BBN_2844 [aer]/BBN_3663 [aer] activates the complex of BBN_115 [cheW]/BBN_1715 [cheW]/BBN_5990 [cheW] + BBN_5989 [cheA].
  tar group activates the complex of BBN_115 [cheW]/BBN_1715 [cheW]/BBN_5990 [cheW] + BBN_5989 [cheA].
  cheY/BBN_112 [cheY]/BBN_5988 [cheY] acts indirectly on the complex of fliN + fliM/BBN_6002 [fliM] + fliG/BBN_6006 [fliG].
  cheY/BBN_112 [cheY]/BBN_5988 [cheY] dissociates from BBN_5844 [cheC]/BBN_4272 [cheC].
  BBN_5844 [cheC]/BBN_4272 [cheC] binds BBN_118 [cheD]/BBN_5993 [cheD].
  BBN_118 [cheD]/BBN_5993 [cheD] activates tar group and BBN_2844 [aer]/BBN_3663 [aer].
  The complex of fliN + fliM/BBN_6002 [fliM] + fliG/BBN_6006 [fliG] acts indirectly on the complex of motA + motB/BBN_5987 [motB].
  BBN_117 [cheR]/BBN_5992 [cheR] activates and inhibits tar group and BBN_2844 [aer]/BBN_3663 [aer] by methylation.
  cheZ inhibits cheY/BBN_112 [cheY]/BBN_5988 [cheY] by dephosphorylation.
  fliN inhibits cheY/BBN_112 [cheY]/BBN_5988 [cheY] by dephosphorylation.
  D-Ribose activates BBN_1824 [rbsB] group (BBN_1824 [rbsB], BBN_1780 [rbsB], BBN_6052 [rbsB], BBN_4498 [rbsB], BBN_4240 [rbsB]).
  Dipeptide activates BBN_3156 [dppA]/BBN_3302 [dppA].
  Serine activates BBN_1819 [tsr] group (tar, BBN_1819 [tsr], BBN_3225 [tsr], BBN_116 [tsr], BBN_4392 [tsr]).
  BBN_1819 [tsr] group activates the complex of BBN_115 [cheW]/BBN_1715 [cheW]/BBN_5990 [cheW] + BBN_5989 [cheA].

[Genes]
  BBN_4134: methyl-accepting chemotaxis (MCP) signaling domain protein [K03406]
  BBN_3862: hypothetical protein [K03406]
  BBN_82: methyl-accepting chemotaxis (MCP) signaling domain protein [K03406]
  BBN_1973: hypothetical protein [K03406]
  BBN_3066: methyl-accepting chemotaxis (MCP) signaling domain protein [K03406]
  BBN_4646: methyl-accepting chemotaxis (MCP) signaling domain protein [K03406]
  BBN_5394: methyl-accepting chemotaxis (MCP) signaling domain protein [K03406]
  BBN_5408: methyl-accepting chemotaxis (MCP) signaling domain protein [K03406]
  BBN_5991: methyl-accepting chemotaxis (MCP) signaling domain protein [K03406]
  BBN_1716: methyl-accepting chemotaxis (MCP) signaling domain protein [K03406]
  BBN_1819: hypothetical protein [K05874]
  BBN_3225: hypothetical protein [K05874]
  BBN_116: hypothetical protein [K05874]
  BBN_4392: methyl-accepting chemotaxis (MCP) signaling domain protein [K05874]
  tar (BBN_3597): methyl-accepting chemotaxis protein II [K05874]
  BBN_2844: sensory box protein [K03776]
  BBN_3663: sensory box protein [K03776]
  BBN_1824: periplasmic binding s and sugar binding domain of LacI family protein [K10439]
  BBN_1780: periplasmic binding s and sugar binding domain of LacI family protein [K10439]
  BBN_6052: periplasmic binding s and sugar binding domain of LacI family protein [K10439]
  BBN_4498: ABC sugar (Ribose) transporter, periplasmic substrate-binding subunit [K10439]
  BBN_4240: periplasmic binding s and sugar binding domain of LacI family protein [K10439]
  BBN_3156: bacterial extracellular solute-binding s, 5 Middle family protein [K12368]
  BBN_3302: bacterial extracellular solute-binding s, 5 Middle family protein [K12368]
  BBN_5989: cheW-like domain protein [K03407; EC 2.7.13.3]
  BBN_115: cheW-like domain protein [K03408]
  BBN_1715: cheW-like domain protein [K03408]
  BBN_5990: cheW-like domain protein [K03408]
  BBN_112: response regulator [K03413]
  cheY (BBN_120): chemotaxis protein CheY [K03413]
  BBN_5988: response regulator [K03413]
  BBN_5844: cheC-like family protein [K03410]
  BBN_4272: cheC-like family protein [K03410]
  cheZ (BBN_121): protein phosphatase CheZ [K03414]
  BBN_119: cheB methylesterase family protein [K03412; EC 3.1.1.61, 3.5.1.44]
  BBN_5994: cheB methylesterase family protein [K03412; EC 3.1.1.61, 3.5.1.44]
  cheB2 (BBN_5995): response regulator [K03412; EC 3.1.1.61, 3.5.1.44]
  BBN_118: cheD chemotactic sensory transduction family protein [K03411; EC 3.5.1.44]
  BBN_5993: cheD chemotactic sensory transduction family protein [K03411; EC 3.5.1.44]
  BBN_117: cheR methyltransferase, all-alpha domain protein [K00575; EC 2.1.1.80]
  BBN_5992: methyltransferase domain protein [K00575; EC 2.1.1.80]
  BBN_6006: fliG C-terminal domain protein [K02410]
  fliG (BBN_3322): flagellar motor switch protein FliG [K02410]
  fliM (BBN_3498): flagellar motor switch protein FliM [K02416]
  BBN_6002: surface presentation of antigens family protein [K02416]
  fliN (BBN_3497): flagellar motor switch protein FliN [K02417]
  fliN (BBN_6001): flagellar motor switch protein FliN [K02417]
  motA (BBN_110): flagellar motor stator protein MotA [K02556]
  motA (BBN_5986): flagellar motor stator protein MotA [K02556]
  motB (BBN_111): motility protein B [K02557]
  BBN_5987: ompA family protein [K02557]

This pathway is Bacterial chemotaxis - Burkholderia pseudomallei MSHR146.
KEGG pathway bpsu02030
Class: Cellular Processes > Cell motility
